1122157.5 (emmamglass/ProbioticsAndWomensHealth): Drug metabolism - cytochrome P450
Organism: Laribacter hongkongensis DSM 14985
4 reactions and 6 genes.
The model file names no subsystems; reactions are grouped by the subsystem or pathway that their identifiers have in BiGG, VMH, KEGG or MetaCyc, so a group may be only a fragment of its pathway.
Gene identifiers with a prefix, such as non:NOS3756_48210, appear to be sequence matches in KEGG and can belong to other species.

1. 4-Glutathionyl Cyclophosphamide Hydrolase, EC 2.5.1.18
   Aldophosphamide + GSH <=> 4-Glutathionyl cyclophosphamide + H2O  (cytosol)
   Genes: non:NOS3756_48210 or lhk:LHK_00671 or lhk:LHK_02182 or sjp:SJA_C1-19860

2. 2-phenyl-1,3-propanediol monocarbamate:NAD+ oxidoreductase, EC 1.1.1.1
   2-Phenyl-1,3-propanediol monocarbamate + NAD <=> 3-Carbamoyl-2-phenylpropionaldehyde + NADH + H+  (cytosol)
   Genes: lhk:LHK_02379 or rpa:RPA2018

3. 4-hydroxy-5-phenyltetrahydro-1,3-oxazin-2-one:NAD+ oxidoreductase, EC 1.1.1.1
   4-Hydroxy-5-phenyltetrahydro-1,3-oxazin-2-one + NAD => 5-Phenyl-1,3-oxazinane-2,4-dione + NADH + H+  (cytosol)
   Genes: lhk:LHK_02379 or rpa:RPA2018

4. alcophosphamide:NAD+ oxidoreductase, EC 1.1.1.1
   NADH + H+ + Aldophosphamide <=> Alcophosphamide + NAD  (cytosol)
   Genes: lhk:LHK_02379 or rpa:RPA2018